A KEGG organism pathway
Organism: Geobacillus thermoleovorans CCB_US3_UF5 (Prokaryotes > Bacteria > Bacilli > Geobacillus)
Genes are placed on KEGG's reference pathway by orthology. The organism may not use every step.
Only part of this genome's gene assignments is listed here.

## Reaction sequence 1
1. ADP => dADP. dADP + Thioredoxin disulfide + H2O <=> Thioredoxin + ADP (R02017, EC 1.17.4.1). Catalysed by ribonucleoside-diphosphate reductase alpha chain: GTCCBUS3UF5_10820, GTCCBUS3UF5_27310; ribonucleoside-diphosphate reductase beta chain: GTCCBUS3UF5_10830, GTCCBUS3UF5_31160.
2. dADP <=> dATP. ATP + dADP <=> ADP + dATP (R01137, EC 2.7.4.6). Catalysed by nucleoside-diphosphate kinase: GTCCBUS3UF5_24970.
3. New starting compound: GDP => dGDP. dGDP + Thioredoxin disulfide + H2O <=> GDP + Thioredoxin (R02019, EC 1.17.4.1). Catalysed by ribonucleoside-diphosphate reductase alpha chain: GTCCBUS3UF5_10820, GTCCBUS3UF5_27310; ribonucleoside-diphosphate reductase beta chain: GTCCBUS3UF5_10830, GTCCBUS3UF5_31160.
4. dGDP <=> dGTP. ATP + dGDP <=> ADP + dGTP (R01857, EC 2.7.4.6). Catalysed by nucleoside-diphosphate kinase: GTCCBUS3UF5_24970.
5. New starting compound: CDP => dCDP. dCDP + Thioredoxin disulfide + H2O <=> Thioredoxin + CDP (R02024, EC 1.17.4.1). Catalysed by ribonucleoside-diphosphate reductase alpha chain: GTCCBUS3UF5_10820, GTCCBUS3UF5_27310; ribonucleoside-diphosphate reductase beta chain: GTCCBUS3UF5_10830, GTCCBUS3UF5_31160.
6. dCDP <=> dCTP. ATP + dCDP <=> ADP + dCTP (R02326, EC 2.7.4.6). Catalysed by nucleoside-diphosphate kinase: GTCCBUS3UF5_24970.
7. New starting compound: UDP <=> dUDP. dUDP + Thioredoxin disulfide + H2O <=> Thioredoxin + UDP (R02018, EC 1.17.4.1). Catalysed by ribonucleoside-diphosphate reductase alpha chain: GTCCBUS3UF5_10820, GTCCBUS3UF5_27310; ribonucleoside-diphosphate reductase beta chain: GTCCBUS3UF5_10830, GTCCBUS3UF5_31160.
8. dUDP <=> dUTP. ATP + dUDP <=> ADP + dUTP (R02331, EC 2.7.4.6). Catalysed by nucleoside-diphosphate kinase: GTCCBUS3UF5_24970.

## Reaction sequence 2 (genes listed for only part of it)
1. IMP => N6-(1,2-Dicarboxyethyl)-AMP. Reaction R01135.
2. N6-(1,2-Dicarboxyethyl)-AMP => AMP. Reaction R01083.
3. AMP <=> ADP. ATP + AMP <=> 2 ADP (R00127, EC 2.7.4.3). Catalysed by adenylate kinase: GTCCBUS3UF5_1420.
4. ADP <=> ATP. ATP + NDP <=> ADP + Nucleoside triphosphate (R00331, EC 2.7.4.6). Catalysed by nucleoside-diphosphate kinase: GTCCBUS3UF5_24970.

## Reaction sequence 3 (genes listed for only part of it)
1. UDP <=> dUDP. Reaction R02018 (GTCCBUS3UF5_10820, GTCCBUS3UF5_27310, GTCCBUS3UF5_10830, GTCCBUS3UF5_31160), as in step 7 of reaction sequence 1.
2. dUDP <=> dUTP. Reaction R02331 (GTCCBUS3UF5_24970), as in step 8 of reaction sequence 1.
3. dUTP => dUMP. Reaction R02100.
4. dUMP => dTMP. dUMP + 5,10-Methylenetetrahydrofolate <=> Dihydrofolate + dTMP (R02101, EC 2.1.1.45). Catalysed by thymidylate synthase: GTCCBUS3UF5_20710.
5. dTMP => dTDP. Reaction R02094.
6. dTDP <=> dTTP. ATP + dTDP <=> ADP + dTTP (R02093, EC 2.7.4.6). Catalysed by nucleoside-diphosphate kinase: GTCCBUS3UF5_24970.

## Reaction sequence 4 (genes listed for only part of it)
1. IMP => Xanthosine 5'-phosphate. Reaction R01130.
2. Xanthosine 5'-phosphate => GMP. Reaction R01230 or R01231.
3. GMP <=> GDP. ATP + GMP <=> ADP + GDP (R00332, EC 2.7.4.8). Catalysed by guanylate kinase: GTCCBUS3UF5_13550.
4. GDP <=> GTP. ATP + GDP <=> ADP + GTP (R00330, EC 2.7.4.6). Catalysed by nucleoside-diphosphate kinase: GTCCBUS3UF5_24970.

## Further reactions
- Adenosine => Inosine. Adenosine + H2O <=> Inosine + Ammonia (R01560, EC 3.5.4.4). Catalysed by purine-nucleoside/S-methyl-5'-thioadenosine phosphorylase / adenosine deaminase: GTCCBUS3UF5_13170.
- Inosine <=> Hypoxanthine. Inosine + Orthophosphate <=> Hypoxanthine + alpha-D-Ribose 1-phosphate (R01863, EC 2.4.2.1). Catalysed by purine-nucleoside/S-methyl-5'-thioadenosine phosphorylase / adenosine deaminase: GTCCBUS3UF5_13170.
- UDP <=> UTP. ATP + UDP <=> ADP + UTP (R00156, EC 2.7.4.6). Catalysed by nucleoside-diphosphate kinase: GTCCBUS3UF5_24970.
- CTP <=> CDP. ATP + CDP <=> ADP + CTP (R00570, EC 2.7.4.6). Catalysed by nucleoside-diphosphate kinase: GTCCBUS3UF5_24970.
- Guanosine <=> Guanine. Guanosine + Orthophosphate <=> Guanine + alpha-D-Ribose 1-phosphate (R02147, EC 2.4.2.1). Catalysed by purine-nucleoside/S-methyl-5'-thioadenosine phosphorylase / adenosine deaminase: GTCCBUS3UF5_13170.
- Adenine => Hypoxanthine. Adenine + H2O <=> Hypoxanthine + Ammonia (R01244, EC 3.5.4.2). Catalysed by adenine deaminase: GTCCBUS3UF5_3580.
- dGMP <=> dGDP. ATP + dGMP <=> ADP + dGDP (R02090, EC 2.7.4.8). Catalysed by guanylate kinase: GTCCBUS3UF5_13550.
- Uridine => UMP. ATP + Uridine <=> ADP + UMP (R00964, EC 2.7.1.48). Catalysed by uridine kinase: GTCCBUS3UF5_28710.
- Uridine => UMP. GTP + Uridine <=> GDP + UMP (R00968, EC 2.7.1.48). Catalysed by uridine kinase: GTCCBUS3UF5_28710.
- Uridine <=> Uracil. Uridine + Orthophosphate <=> Uracil + alpha-D-Ribose 1-phosphate (R01876, EC 2.4.2.2). Catalysed by pyrimidine-nucleoside phosphorylase: GTCCBUS3UF5_26090.
- Cytidine => CMP. ATP + Cytidine <=> ADP + CMP (R00513, EC 2.7.1.48). Catalysed by uridine kinase: GTCCBUS3UF5_28710.
- Cytidine => CMP. GTP + Cytidine <=> GDP + CMP (R00517, EC 2.7.1.48). Catalysed by uridine kinase: GTCCBUS3UF5_28710.
- Cytidine <=> Cytosine. Cytidine + Orthophosphate <=> Cytosine + alpha-D-Ribose 1-phosphate (R02296, EC 2.4.2.2). Catalysed by pyrimidine-nucleoside phosphorylase: GTCCBUS3UF5_26090.
- dCMP => dUMP. dCMP + H2O <=> dUMP + Ammonia (R01663, EC 3.5.4.12). Catalysed by dCMP deaminase: GTCCBUS3UF5_28350.
- Deoxyuridine => dUMP. ATP + Deoxyuridine <=> ADP + dUMP (R02099, EC 2.7.1.21). Catalysed by thymidine kinase: GTCCBUS3UF5_37950.
- Thymidine => dTMP. ATP + Thymidine <=> ADP + dTMP (R01567, EC 2.7.1.21). Catalysed by thymidine kinase: GTCCBUS3UF5_37950.
- Thymidine <=> Thymine. Thymidine + Orthophosphate <=> Thymine + 2-Deoxy-D-ribose 1-phosphate (R01570, EC 2.4.2.2). Catalysed by pyrimidine-nucleoside phosphorylase: GTCCBUS3UF5_26090.
- Adenosine <=> Adenine. Adenosine + Orthophosphate <=> Adenine + alpha-D-Ribose 1-phosphate (R01561, EC 2.4.2.1). Catalysed by purine-nucleoside/S-methyl-5'-thioadenosine phosphorylase / adenosine deaminase: GTCCBUS3UF5_13170.
- dIDP <=> dITP. ATP + dIDP <=> ADP + dITP (R03530, EC 2.7.4.6). Catalysed by nucleoside-diphosphate kinase: GTCCBUS3UF5_24970.
- XTP => XDP. XTP + H2O <=> XDP + Orthophosphate (R12589, EC 3.6.1.73). Catalysed by inosine/xanthosine triphosphatase: GTCCBUS3UF5_31730.
- ITP => IDP. ITP + H2O <=> IDP + Orthophosphate (R00719, EC 3.6.1.73). Catalysed by inosine/xanthosine triphosphatase: GTCCBUS3UF5_31730.
- IDP <=> ITP. ATP + IDP <=> ADP + ITP (R00722, EC 2.7.4.6). Catalysed by nucleoside-diphosphate kinase: GTCCBUS3UF5_24970.
- dAMP <=> dADP. ATP + dAMP <=> ADP + dADP (R01547, EC 2.7.4.3). Catalysed by adenylate kinase: GTCCBUS3UF5_1420.

Name of this pathway: Nucleotide metabolism - Geobacillus thermoleovorans CCB_US3_UF5
KEGG pathway gte01232
Class: Pathway map

## Modules complete in this genome
- Adenine ribonucleotide biosynthesis, IMP => ADP,ATP (M00049)
- Deoxyribonucleotide biosynthesis, ADP/GDP/CDP/UDP => dATP/dGTP/dCTP/dUTP (M00053)
